One subsystem of AGORA2 Escherichia coli H120, a genome-scale metabolic model of Escherichia coli H120, version 2.01: 39 reactions and 39 genes.

1. R07384
   CMP + 2 proton + Plasmenylethanolamine ⇌ 1-Alkenyl-2-acylglycerol + CDP-ethanolamine(1-)  (cytosol)
   Genes: EREG_RS10220 or WP_000964131.1
   MetaNetX MNXR17268

2. Ethanolamine ammonia-lyase, EC 4.3.1.7
   Ethanolamine → Acetaldehyde + Ammonium  (cytosol)
   Genes: (EREG_RS05615 or WP_000769961.1) or (WP_000372364.1 or EREG_RS05620) or (EREG_RS18445 or WP_000423729.1)
   Rhea 15316; KEGG R00749; MetaNetX MNXR97968

3. Ethanolamine phosphorylase, EC 4.99.1.-
   Ethanolamine + hydrogenphosphate → (2-Aminoethyl)phosphonate + Hydrogen peroxide  (cytosol)
   Genes: EREG_RS03840
   MetaNetX MNXR15609

4. glucosamine-1-phosphate N-acetyltransferase, EC 2.3.1.157
   Acetyl-CoA + D-Glucosamine 1-phosphate → N-Acetyl-D-glucosamine 1-phosphate + Coenzyme A + proton  (cytosol)
   Genes: 656383.3.4439_5_4.peg
   MetaNetX MNXR2417

5. glutamine synthetase (uaaAgld), EC 6.3.1.2
   ATP + Ammonium + Undecaprenyl-diphospho-N-acetylmuramoyl-(N-acetylglucosamine)-L-alanyl-D-glutamyl-L-lysyl-D-alanyl-D-alanine → ADP + proton + hydrogenphosphate + Undecaprenyl-diphospho-N-acetylmuramoyl-(N-acetylglucosamine)-L-alanyl-D-glutaminyl-L-lysyl-D-alanyl-D-alanine  (cytosol)
   Genes: EREG_RS01340
   MetaNetX MNXR83019

6. 3-hydroxybutyryl-CoA dehydrogenase, EC 1.1.1.157
   3-hydroxyadipyl-CoA + Nicotinamide adenine dinucleotide → 2 proton + Nicotinamide adenine dinucleotide - reduced + 3-Oxoadipyl-CoA  (cytosol)

7. Hexadecanoyl(palmitoyl)-glycerol-3-phosphate O-acyltransferase
   Glycerol 3-phosphate + fa6coa,Iso-C16:0 CoA Isohexadecanoyl-CoA ⇌ 1-hexadecanoyl-sn-glycerol 3-phosphate + Coenzyme A  (cytosol)
   Genes: (EREG_RS12455 or WP_001272796.1) or (EREG_RS15085 and EREG_RS18245)
   MetaNetX MNXR80496

8. phosphoglucosamine mutase, EC 5.4.2.10
   D-Glucosamine 1-phosphate ⇌ D-Glucosamine 6-phosphate  (cytosol)
   Genes: 656383.3.1597_3.peg
   MetaNetX MNXR4183

9. Stearoyl-glycerol-3-phosphate O-acyltransferase
   Glycerol 3-phosphate + Stearoyl-CoA (n-C18:0CoA) → 1-octadecanoyl-sn-glycerol 3-phosphate + Coenzyme A  (cytosol)
   Genes: (EREG_RS12455 or WP_001272796.1) or (EREG_RS15085 and EREG_RS18245)
   MetaNetX MNXR92341

10. Tetradecanoyl-CoA(myristoyl)-glycerol-3-phosphate O-acyltransferase
   Glycerol 3-phosphate + Tetradecanoyl-CoA (n-C14:0CoA) ⇌ 1-tetradecanoyl-sn-glycerol 3-phosphate + Coenzyme A  (cytosol)
   Genes: (WP_001272796.1 or EREG_RS12455) or (EREG_RS18245 and EREG_RS15085)
   MetaNetX MNXR28660

11. dTDP-4-amino-4,6-dideoxy-D-glucose transaminase, EC 2.6.1.59
   dTDP-4-dehydro-6-deoxy-alpha-D-glucose(2-) + L-glutamate → 2-Oxoglutarate + dTDP-4-amino-4,6-dideoxy-D-galactose  (cytosol)
   Genes: EREG_RS01560
   MetaNetX MNXR76035

12. dTDP-4-amino-4,6-dideoxy-D-glucose acetyltransferase, EC 2.3.1.210
   Acetyl-CoA + dTDP-4-amino-4,6-dideoxy-D-galactose → Coenzyme A + dTDP-4-acetamido-4,6-dideoxy-D-galactose + proton  (cytosol)
   Genes: EREG_RS01555
   MetaNetX MNXR94268

13. DTDP-4-Dehydrorhamnose 3, 5-Epimerase, EC 5.1.3.13
   dTDP-4-dehydro-6-deoxy-alpha-D-glucose(2-) → dTDP-4-dehydro-6-deoxy-L-mannose(2-)  (cytosol)
   Genes: WP_001100783.1 or EREG_RS22690
   MetaNetX MNXR74752

14. myristoyl-lipoteichoic acid synthesis (n=24), linked, N-acetylglucosamine substituted, EC 2.7.8.-
   Myristoyllipoteichoic acid (n=24), linked, unsubstituted + 24 UDP-N-acetyl-alpha-D-glucosamine(2-) ⇌ 24 proton + Myristoyllipoteichoic acid (n=24), linked, N-acetyl-D-glucosamine + 24 UDP  (cytosol)
   Genes: EREG_RS01525
   MetaNetX MNXR67455

15. palmitoyl-lipoteichoic acid synthesis (n=24), linked, N-acetylglucosamine substituted, EC 2.7.8.-
   Palmitoyllipoteichoic acid (n=24), linked, unsubstituted + 24 UDP-N-acetyl-alpha-D-glucosamine(2-) ⇌ 24 proton + Palmitoyllipoteichoic acid (n=24), linked, N-acetyl-D-glucosamine + 24 UDP  (cytosol)
   Genes: EREG_RS01525
   MetaNetX MNXR67454

16. stearoyl-lipoteichoic acid synthesis (n=24), linked, N-acetylglucosamine substituted, EC 2.7.8.-
   Stearoyllipoteichoic acid (n=24), linked, unsubstituted + 24 UDP-N-acetyl-alpha-D-glucosamine(2-) ⇌ 24 proton + Stearoyllipoteichoic acid (n=24), linked, N-acetyl-D-glucosamine + 24 UDP  (cytosol)
   Genes: EREG_RS01525
   MetaNetX MNXR67456

17. anteisopentadecanoyl-lipoteichoic acid synthesis (n=24), linked, N-acetylglucosamine substituted, EC 2.7.8.-
   Anteisopentadecanoyllipoteichoic acid (n=24), linked, unsubstituted + 24 UDP-N-acetyl-alpha-D-glucosamine(2-) ⇌ Anteisopentadecanoyllipoteichoic acid (n=24), linked, N-acetyl-D-glucosamine + 24 proton + 24 UDP  (cytosol)
   Genes: EREG_RS01525
   MetaNetX MNXR67461

18. anteisoheptadecanoyl-lipoteichoic acid synthesis (n=24), linked, N-acetylglucosamine substituted, EC 2.7.8.-
   Anteisoheptadecanoyllipoteichoic acid (n=24), linked, unsubstituted + 24 UDP-N-acetyl-alpha-D-glucosamine(2-) ⇌ Anteisoheptadecanoyllipoteichoic acid (n=24), linked, N-acetyl-D-glucosamine + 24 proton + 24 UDP  (cytosol)
   Genes: EREG_RS01525
   MetaNetX MNXR67458

19. isotetradecanoyl-lipoteichoic acid synthesis (n=24), linked, N-acetylglucosamine substituted, EC 2.7.8.-
   Isotetradecanoyllipoteichoic acid (n=24), linked, unsubstituted + 24 UDP-N-acetyl-alpha-D-glucosamine(2-) ⇌ 24 proton + Isotetradecanoyllipoteichoic acid (n=24), linked, N-acetyl-D-glucosamine + 24 UDP  (cytosol)
   Genes: EREG_RS01525
   MetaNetX MNXR67459

20. isopentadecanoyl-lipoteichoic acid synthesis (n=24), linked, N-acetylglucosamine substituted, EC 2.7.8.-
   Isopentadecanoyllipoteichoic acid (n=24), linked, unsubstituted + 24 UDP-N-acetyl-alpha-D-glucosamine(2-) ⇌ 24 proton + Isopentadecanoyllipoteichoic acid (n=24), linked, N-acetyl-D-glucosamine + 24 UDP  (cytosol)
   Genes: EREG_RS01525
   MetaNetX MNXR67460

21. isohexadecanoyl-lipoteichoic acid synthesis (n=24), linked, N-acetylglucosamine substituted, EC 2.7.8.-
   Isohexadecanoyllipoteichoic acid (n=24), linked, unsubstituted + 24 UDP-N-acetyl-alpha-D-glucosamine(2-) ⇌ 24 proton + Isohexadecanoyllipoteichoic acid (n=24), linked, N-acetyl-D-glucosamine + 24 UDP  (cytosol)
   Genes: EREG_RS01525
   MetaNetX MNXR67462

22. isoheptadecanoyl-lipoteichoic acid synthesis (n=24), linked, N-acetylglucosamine substituted, EC 2.7.8.-
   Isoheptadecanoyllipoteichoic acid (n=24), linked, unsubstituted + 24 UDP-N-acetyl-alpha-D-glucosamine(2-) ⇌ 24 proton + Isoheptadecanoyllipoteichoic acid (n=24), linked, N-acetyl-D-glucosamine + 24 UDP  (cytosol)
   Genes: EREG_RS01525
   MetaNetX MNXR67457

23. UDP-N-acetylenolpyruvoylglucosamine reductase, EC 1.1.1.158
   proton + Nicotinamide adenine dinucleotide phosphate - reduced + UDP-N-acetyl-3-O-(1-carboxyvinyl)-D-glucosamine → Nicotinamide adenine dinucleotide phosphate + UDP-N-acetylmuramate  (cytosol)
   Genes: WP_001016682.1 or EREG_RS00505
   MetaNetX MNXR55988

24. UDP-N-acetylmuramoyl-L-alanine synthetase, EC 6.3.2.8
   L-alanine + ATP + UDP-N-acetylmuramate → ADP + proton + hydrogenphosphate + UDP-N-acetylmuramoyl-L-alanine  (cytosol)
   Genes: EREG_RS10200 or (WP_000044868.1 or WP_000919231.1)
   MetaNetX MNXR55986

25. UDP-N-acetylmuramoyl-L-alanyl-D-glutamate synthetase, EC 6.3.2.9
   ATP + D-Glutamate + UDP-N-acetylmuramoyl-L-alanine → ADP + proton + hydrogenphosphate + UDP-N-acetylmuramoyl-L-alanyl-D-glutamate  (cytosol)
   Genes: EREG_RS10215
   MetaNetX MNXR5205

26. UDP-N-acetylmuramoyl-L-alanyl-D-glutamate:L-lysine ligase
   ATP + L-lysine + UDP-N-acetylmuramoyl-L-alanyl-D-glutamate ⇌ ADP + proton + hydrogenphosphate + UDP-N-acetylmuramoyl-L-alanyl-alpha-D-glutamyl-L-lysine  (cytosol)
   Genes: EREG_RS14250 or WP_000192748.1

27. UDP-N-acetylmuramoyl-L-alanyl-D-glutamyl-meso-2,6-diaminopimelate synthetase, EC 6.3.2.13
   meso-2,6-Diaminoheptanedioate + ATP + UDP-N-acetylmuramoyl-L-alanyl-D-glutamate → ADP + proton + hydrogenphosphate + UDP-N-acetylmuramoyl-L-alanyl-D-gamma-glutamyl-meso-2,6-diaminopimelate  (cytosol)
   Genes: EREG_RS10230
   MetaNetX MNXR5186

28. UDP-N-acetylmuramoyl-L-alanyl-D-glutamyl-meso-2,6-diaminopimeloyl-D-alanyl-D-alanine synthetase, EC 6.3.2.15
   D-Alanyl-D-alanine + ATP + UDP-N-acetylmuramoyl-L-alanyl-D-gamma-glutamyl-meso-2,6-diaminopimelate → ADP + proton + hydrogenphosphate + UDP-N-acetylmuramoyl-L-alanyl-D-glutamyl-meso-2,6-diaminopimeloyl-D-alanyl-D-alanine  (cytosol)
   MetaNetX MNXR5251

29. phospho-N-acetylmuramoyl-pentapeptide-transferase (meso-2,6-diaminopimelate), EC 2.7.8.13
   Undecaprenyl phosphate + UDP-N-acetylmuramoyl-L-alanyl-D-glutamyl-meso-2,6-diaminopimeloyl-D-alanyl-D-alanine → Undecaprenyl-diphospho-N-acetylmuramoyl-L-alanyl-D-glutamyl-meso-2,6-diaminopimeloyl-D-alanyl-D-alanine + UMP  (cytosol)
   Genes: EREG_RS10220 or WP_000964131.1
   MetaNetX MNXR4101

30. UDP-N-acetylglucosamine-N-acetylmuramyl-(pentapeptide)pyrophosphoryl-undecaprenol N-acetylglucosamine transferase, EC 2.4.1.227
   UDP-N-acetyl-alpha-D-glucosamine(2-) + Undecaprenyl-diphospho-N-acetylmuramoyl-L-alanyl-D-glutamyl-meso-2,6-diaminopimeloyl-D-alanyl-D-alanine → proton + Undecaprenyl-diphospho-N-acetylmuramoyl-(N-acetylglucosamine)-L-ala-D-glu-meso-2,6-diaminopimeloyl-D-ala-D-ala + UDP  (cytosol)
   Genes: EREG_RS10205 or WP_000016559.1
   MetaNetX MNXR55985

31. glutamine synthetase (uaagmda), EC 6.3.1.2
   ATP + Ammonium + Undecaprenyl-diphospho-N-acetylmuramoyl-(N-acetylglucosamine)-L-ala-D-glu-meso-2,6-diaminopimeloyl-D-ala-D-ala → ADP + proton + hydrogenphosphate + Undecaprenyl-diphospho-N-acetylmuramoyl-(N-acetylglucosamine)-L-alanyl-D-glutaminyl-meso-2,6-diaminopimeloyl-D-alanyl-D-alanine  (cytosol)
   Genes: EREG_RS01340
   MetaNetX MNXR83021

32. Peptidoglycan subunit synthesis
   Peptidoglycan polymer (n-1 subunits) + proton + Undecaprenyl-diphospho-N-acetylmuramoyl-(N-acetylglucosamine)-L-ala-D-glu-meso-2,6-diaminopimeloyl-D-ala-D-ala → Peptidoglycan polymer (n subunits) + Carbon dioxide + Undecaprenyl diphosphate  (cytosol)
   Genes: EREG_RS03945 or EREG_RS09915
   MetaNetX MNXR67415

33. undecaprenyl-diphosphatase, EC 3.6.1.27
   Water + Undecaprenyl diphosphate → proton + hydrogenphosphate + Undecaprenyl phosphate  (cytosol)
   Genes: EREG_RS15075 or WP_000892317.1 or WP_001305111.1
   MetaNetX MNXR55989

34. UDP-N-acetylglucosamine:undecaprenylphosphate N-acetylglucosamine -1-phosphate transferase, EC 2.7.8.33
   UDP-N-acetyl-alpha-D-glucosamine(2-) + Undecaprenyl phosphate → UMP + Undecaprenyl diphospho N-acetyl-glucosamine  (cytosol)
   Genes: EREG_RS01525
   MetaNetX MNXR81467

35. phospho-N-acetylmuramoyl-pentapeptide-transferase (gamma-glutamate), EC 2.7.8.13
   UDP-N-acetylmuramoyl-L-alanyl-gamma-D-glutamyl-L-lysyl-D-alanyl-D-alanine + Undecaprenyl phosphate → Undecaprenyl-diphospho-N-acetylmuramoyl-L-alanyl-gamma-D-glutamyl-L-lysyl-D-alanyl-D-alanine + UMP  (cytosol)
   Genes: WP_000964131.1 or EREG_RS10220
   MetaNetX MNXR55822

36. UDP-N-acetylglucosamine-N-acetylmuramyl-(pentapeptide)pyrophosphoryl-undecaprenol N-acetylglucosamine transferase, EC 2.4.1.227
   Undecaprenyl-diphospho-N-acetylmuramoyl-L-alanyl-gamma-D-glutamyl-L-lysyl-D-alanyl-D-alanine + UDP-N-acetyl-alpha-D-glucosamine(2-) → proton + Undecaprenyl-diphospho-N-acetylmuramoyl-(N-acetylglucosamine)-L-alanyl-gamma-D-glutamyl-L-lysyl-D-alanyl-D-alanine + UDP  (cytosol)
   Genes: EREG_RS10205 or WP_000016559.1
   MetaNetX MNXR55984

37. glutamine synthetase (uaaGgla), EC 6.3.1.2
   ATP + Ammonium + Undecaprenyl-diphospho-N-acetylmuramoyl-(N-acetylglucosamine)-L-alanyl-gamma-D-glutamyl-L-lysyl-D-alanyl-D-alanine → ADP + proton + hydrogenphosphate + Undecaprenyl-diphospho-N-acetylmuramoyl-(N-acetylglucosamine)-L-alanyl-D-isoglutaminyl-L-lysyl-D-alanyl-D-alanine  (cytosol)
   Genes: EREG_RS01340
   MetaNetX MNXR83020

38. Undecaprenyl diphosphate synthase, EC 2.5.1.31
   Farnesyl diphosphate + 8 Isopentenyl diphosphate → 8 Diphosphate + Undecaprenyl diphosphate  (cytosol)
   Genes: EREG_RS09800
   MetaNetX MNXR55990

39. URFGTT, EC 2.1.1.-
   2-Octaprenyl-6-methoxy-1,4-benzoquinone + S-Adenosyl-L-methionine → 2-Octaprenyl-3-methyl-6-methoxy-1,4-benzoquinone + S-Adenosyl-L-homocysteine + proton  (cytosol)
   Genes: 656383.3.4667_13.peg
   MetaNetX MNXR56039

Genes: EREG_RS01525, EREG_RS14250, WP_000192748.1, EREG_RS10220, WP_000964131.1, EREG_RS05615, WP_000769961.1, WP_000372364.1, EREG_RS05620, EREG_RS18445, WP_000423729.1, EREG_RS03840, 656383.3.4439_5_4.peg, EREG_RS01340, EREG_RS12455, WP_001272796.1, EREG_RS15085, EREG_RS18245, EREG_RS03945, EREG_RS09915, 656383.3.1597_3.peg, EREG_RS01555, EREG_RS01560, WP_001100783.1, EREG_RS22690, EREG_RS10230, EREG_RS10205, WP_000016559.1, EREG_RS10215, EREG_RS10200, WP_000044868.1, WP_000919231.1, WP_001016682.1, EREG_RS00505, EREG_RS15075, WP_000892317.1, WP_001305111.1, EREG_RS09800, 656383.3.4667_13.peg

Subsystem: Cell wall biosynthesis